A KEGG organism pathway
Organism: Streptomyces castrisilvae (Prokaryotes > Bacteria > Actinomycetota > Streptomyces)
Genes are placed on KEGG's reference pathway by orthology. The organism may not use every step.
Only part of this genome's gene assignments is listed here.

## Reactions
* Nitrite => Ammonia. Ammonia + 3 NAD+ + 2 H2O <=> Nitrite + 3 NADH + 3 H+ (R00787, EC 1.7.1.15). Catalysed by nitrite reductase (NADH) large subunit: nirB (P8A18_09605); nitrite reductase (NADH) small subunit: nirD (P8A18_09610).

Name of this pathway: Nitrogen cycle - Streptomyces castrisilvae
KEGG pathway scat01310
Class: Pathway map

This map is essentially the same as map00910 Nitrogen metabolism, but an emphasis here is how chemical compounds are transformed as a biogeochemical cycle and how different microorganisms are involved in specific transformation processes represented by KEGG module M numbers. They include: nitrogen fixation of converting atmospheric nitrogen to ammonia by diazotrophs, such as Rhizobium and Klebsiella, nitrification or oxidation of ammonia to nitrite and nitrate by denitrifying bacteria, such as Nitrosospira, denitrification or reduction of nitrate ultimately to molecular nitrogen by denitrifying bacteria, such as Pseudomonas, dissimilatory nitrate reduction from nitrate to ammonia by many bacteria including Enterobacteria, and annamox or anaerobic ammonium oxidation for conversion of nitrite and ammonium ion directly to molecular nitrogen by certain Planctomycetota. In the nitrogen cycle, eukaryotes are involved only in the energy-consuming assimilatory nitrate reduction. More details of organism groups responsible for each transformation step can be viewed from Taxonomy mapping.
